Lactobacillus selangorensis strain DSM 13344 (Tjmoutinho/Lactobacillus): Glutathione metabolism
Organism: Lactobacillus selangorensis
4 reactions and 4 genes.
The model file names no subsystems; reactions are grouped by the subsystem or pathway that their identifiers have in BiGG, VMH, KEGG or MetaCyc, so a group may be only a fragment of its pathway.

- H2O + Cys-Gly ⇌ Glycine + L-Cysteine in the cytosol. L-cysteinylglycine dipeptidase (EC 3.4.11.1, 3.4.11.2, 3.4.11.23), encoded by 81857_._4_._peg_._1142 or 81857_._4_._peg_._1684.
- L-Glutamate + Cys-Gly → H2O + GSH in the cytosol. glutathione gamma-glutamylaminopeptidase (EC 2.3.2.2, 3.4.19.13), no gene assigned.
- H2O2 + 2 GSH → 2 H2O + Oxidized glutathione in the cytosol. Glutathione:hydrogen-peroxide oxidoreductase (EC 1.11.1.9), encoded by 81857_._4_._peg_._1554 or 81857_._4_._peg_._1554.
- 2 GSH + H2S2O3 ⇌ H+ + Sulfite + Oxidized glutathione + H2S in the cytosol. Thiosulfate:thiol sulfurtransferase (EC 2.8.1.3), encoded by 81857_._4_._peg_._406.

Genes: 81857_._4_._peg_._1142, 81857_._4_._peg_._1684, 81857_._4_._peg_._1554, 81857_._4_._peg_._406